L-lysine fermentation to acetate and butanoate in an organism that the file does not name
Subsystem of halo_metacyc_kegg (Halo-GEM), a genome-scale metabolic model of an organism that the file does not name. It holds 6 reactions and 9 genes.

1. phosphotransacetylase;phosphate acetyltransferase, EC 2.3.1.8
   acetyl-CoA + phosphate ⇌ acetyl phosphate + CoA  (system)
   Genes: TD01GL000936

2. acetate kinase, EC 2.7.2.15, 2.7.2.1
   acetate + ATP ⇌ acetyl phosphate + ADP  (system)
   Genes: TD01GL000937 or TD01GL002065

3. acetyl-CoA C-acetyltransferase;acetyl-CoA acetyltransferase;acetoacetyl-CoA beta-ketothiolase;acetoacetyl-CoA thiolase, EC 2.3.1.16, 2.3.1.9
   2 acetyl-CoA ⇌ acetoacetyl-CoA + CoA  (system)
   Genes: TD01GL000367 or TD01GL001300 or TD01GL001318

4. butyryl-CoA:acetoacetate CoA-transferase;butyrate-acetoacetate CoA-transferase, EC 2.8.3.9
   acetoacetate + butanoyl-CoA ⇌ acetoacetyl-CoA + butanoate  (system)
   Genes: TD01GL000277

5. (S)-5-amino-3-oxohexanoate cleavage enzyme, EC 2.3.1.247
   acetyl-CoA + (S)-5-amino-3-oxohexanoate ⇌ acetoacetate + (S)-3-aminobutanoyl-CoA  (system)
   Genes: TD01GL002428

6. lysine 2,3-aminomutase;L-lysine 2,3-aminomutase, EC 5.4.3.2
   L-lysine → L-beta-lysine  (system)
   Genes: TD01GL002389